Methylglyoxal Metabolism in Achromobacter xylosoxidans
Subsystem of Achromobacter xylosoxidans GCA_900475575.1 (cristalzucsd/Achromobacter_xylosoxidans), a genome-scale metabolic model of Achromobacter xylosoxidans. It holds 6 reactions and 8 genes.
The model file names no subsystems; reactions are grouped by the subsystem or pathway that their identifiers have in BiGG, VMH, KEGG or MetaCyc, so a group may be only a fragment of its pathway.

reaction | equation | compartment | EC | gene rule | PMID
Methylglyoxal synthase | Dihydroxyacetone phosphate -> Phosphate + Methylglyoxal | cytoplasm | 4.2.3.3 | G_SQG75524__46__1 | -
Lactoylglutathione lyase | Reduced glutathione + Methylglyoxal -> (R)-S-Lactoylglutathione | cytoplasm | 4.4.1.5 | G_SQG70458__46__1 | -
Hydroxyacylglutathione hydrolase | (R)-S-Lactoylglutathione + H2O -> H+ + Reduced glutathione + D-Lactate | cytoplasm | 3.1.2.6 | G_SQG70303__46__1 | -
Aldose reductase (methylglyoxal) | H+ + Methylglyoxal + NADPH -> NADP+ + Acetol cytosol | cytoplasm | 1.1.1.- | G_SQG77298__46__1 or G_SQG71672__46__1 or G_SQG76843__46__1 | -
Aldose reductase (methylglyoxal) (nadh) | H+ + Methylglyoxal + NADH -> NAD+ + Acetol cytosol | cytoplasm | - | G_SQG77093__46__1 | -
D-Lactaldehyde:NAD+ 1-oxidoreductase | H+ + Methylglyoxal + NADH -> NAD+ + D-Lactaldehyde | cytoplasm | 1.1.1.79, 1.1.1.78 | G_SQG76391__46__1 | -